A KEGG organism pathway
Organism: Lactobacillus helveticus KLDS1.8701 (Prokaryotes > Bacteria > Bacilli > Lactobacillus)
Genes are placed on KEGG's reference pathway by orthology. The organism may not use every step.

Reaction sequence 1:
1) L-Serine <=> O-Acetyl-L-serine. L-Serine + Acetyl-CoA <=> O-Acetyl-L-serine + CoA (R00586, EC 2.3.1.30). Catalysed by serine O-acetyltransferase: HUO_10625; serine O-acetyltransferase: HUO_05475.
2) O-Acetyl-L-serine + Hydrogen sulfide => L-Cysteine. O-Acetyl-L-serine + Hydrogen sulfide <=> L-Cysteine + Acetate (R00897, EC 2.5.1.47). Catalysed by cysteine synthase: HUO_10635, HUO_05470.

Reaction sequence 2 (genes listed for only part of it):
1) L-Methionine => S-Adenosyl-L-methionine. Orthophosphate + Diphosphate + S-Adenosyl-L-methionine <=> ATP + L-Methionine + H2O (R00177, EC 2.5.1.6). Catalysed by S-adenosylmethionine synthetase: HUO_03515.
2) S-Adenosyl-L-methionine => S-Adenosyl-L-homocysteine. Reaction R10404. No gene is listed for this step.
3) S-Adenosyl-L-homocysteine => S-Ribosyl-L-homocysteine. S-Adenosyl-L-homocysteine + H2O <=> S-Ribosyl-L-homocysteine + Adenine (R00194, EC 3.2.2.9). Catalysed by adenosylhomocysteine nucleosidase: HUO_07695.
4) S-Ribosyl-L-homocysteine => L-Homocysteine. S-Ribosyl-L-homocysteine <=> (S)-4,5-Dihydroxypentane-2,3-dione + L-Homocysteine (R01291, EC 4.4.1.21). Catalysed by S-ribosylhomocysteine lyase: HUO_00005.
5) L-Homocysteine => L-Cystathionine. Reaction R10305. No gene is listed for this step.
6) L-Cystathionine <=> L-Cysteine. Reaction R01001. No gene is listed for this step.

Further reactions:
* 5'-Methylthioadenosine => 5-Methylthio-D-ribose. 5'-Methylthioadenosine + H2O <=> Adenine + 5-Methylthio-D-ribose (R01401, EC 3.2.2.9). Catalysed by adenosylhomocysteine nucleosidase: HUO_07695.
* 4-Methylthio-2-oxobutanoic acid <=> L-Methionine. L-Glutamine + 4-Methylthio-2-oxobutanoic acid <=> 2-Oxoglutaramate + L-Methionine (R12507, EC 2.6.1.117). Catalysed by L-glutamine---4-(methylsulfanyl)-2-oxobutanoate aminotransferase: HUO_09300.
* 4-Phospho-L-aspartate => L-Aspartate 4-semialdehyde. L-Aspartate 4-semialdehyde + Orthophosphate + NADP+ <=> 4-Phospho-L-aspartate + NADPH + H+ (R02291, EC 1.2.1.11). Catalysed by aspartate-semialdehyde dehydrogenase: HUO_07500.
* L-Cystathionine => L-Homocysteine. L-Cystathionine + H2O <=> L-Homocysteine + Ammonia + Pyruvate (R01286, EC 4.4.1.13). Catalysed by cysteine-S-conjugate beta-lyase: HUO_10630.
* L-Homocysteine => L-Methionine. 5-Methyltetrahydropteroyltri-L-glutamate + L-Homocysteine <=> Tetrahydropteroyltri-L-glutamate + L-Methionine (R04405, EC 2.1.1.14). Catalysed by 5-methyltetrahydropteroyltriglutamate--homocysteine methyltransferase: HUO_00010.
* L-Cysteine <=> Pyruvate. L-Cysteine + H2O <=> Hydrogen sulfide + Pyruvate + Ammonia (R00782, EC 4.4.1.13). Catalysed by cysteine-S-conjugate beta-lyase: HUO_10630.
* Mercaptopyruvate => 3-Mercaptolactate. 3-Mercaptolactate + NAD+ <=> Mercaptopyruvate + NADH + H+ (R03104, EC 1.1.1.27). Catalysed by L-lactate dehydrogenase: HUO_04185, ldh (HUO_02330), HUO_07205.
* L-Cystine => Thiocysteine. L-Cystine + H2O <=> Pyruvate + Ammonia + Thiocysteine (R02408, EC 4.4.1.13). Catalysed by cysteine-S-conjugate beta-lyase: HUO_10630.
* O-Phospho-L-serine => L-Cysteine. O-Phospho-L-serine + Hydrogen sulfide <=> L-Cysteine + Orthophosphate (R07274, EC 2.5.1.47). Catalysed by cysteine synthase: HUO_10635, HUO_05470.
* L-Methionine S-oxide => L-Methionine. L-Methionine + Thioredoxin disulfide + H2O <=> L-Methionine S-oxide + Thioredoxin (R02025, EC 1.8.4.14). Catalysed by L-methionine (R)-S-oxide reductase: HUO_02425.

Name of this pathway: Cysteine and methionine metabolism - Lactobacillus helveticus KLDS1.8701
KEGG pathway lhd00270
Class: Metabolism > Amino acid metabolism

Cysteine and methionine are sulfur-containing amino acids. Cysteine is synthesized from serine through different pathways in different organism groups. In bacteria and plants, cysteine is converted from serine (via acetylserine) by transfer of hydrogen sulfide. In animals, methionine-derived homocysteine is used as sulfur source and its condensation product with serine (cystathionine) is converted to cysteine. Cysteine is metabolized to pyruvate in multiple routes. Methionine is an essential amino acid, which animals cannot synthesize. In bacteria and plants, methionine is synthesized from aspartate. S-Adenosylmethionine (SAM), synthesized from methionine and ATP, is a methyl group donor in many important transfer reactions including DNA methylation for regulation of gene expression. SAM may also be used to regenerate methionine in the methionine salvage pathway.

Modules complete in this genome:
* Cysteine biosynthesis, serine => cysteine (M00021)
